iJO1366_updated (auz107/DS_Lab): Oxidative Phosphorylation
Organism: Escherichia coli str. K-12 substr. MG1655
52 reactions and 99 genes.

1. ATP synthase (four protons for one ATP) (periplasm), EC 3.6.3.14
   ADP [cytoplasm] + Phosphate [cytoplasm] + 4 H+ [periplasm] ⇌ ATP [cytoplasm] + 3 H+ [cytoplasm] + H2O [cytoplasm]
   Genes: ((atpF [b3736] and atpE [b3737] and atpB [b3738]) and (atpC [b3731] and atpD [b3732] and atpG [b3733] and atpA [b3734] and atpH [b3735]) and atpI [b3739]) or ((atpF [b3736] and atpE [b3737] and atpB [b3738]) and (atpC [b3731] and atpD [b3732] and atpG [b3733] and atpA [b3734] and atpH [b3735]))

2. gamma-butyrobetainyl-CoA: carnitine CoA transferase, EC 2.8.3.21
   gamma-butyrobetainyl-CoA + L-Carnitine ⇌ L-Carnitinyl-CoA + gamma-butyrobetaine  (cytoplasm)
   Genes: caiB [b0038]

3. carnitine-CoA racemase, EC 5.1.1
   L-Carnitinyl-CoA ⇌ D-carnitinyl-CoA  (cytoplasm)
   Genes: caiD [b0036]

4. crotonobetainyl-CoA: carnitine CoA transferase, EC 2.8.3.21
   L-Carnitine + crotonobetainyl-CoA ⇌ L-Carnitinyl-CoA + crotonobetaine  (cytoplasm)
   Genes: caiB [b0038]

5. Carnityl-CoA dehydratse, EC 4.2.1.149
   L-Carnitinyl-CoA ⇌ crotonobetainyl-CoA + H2O  (cytoplasm)
   Genes: caiD [b0036]

6. Crotonobetaine-CoA Ligase
   ATP + CoA + crotonobetaine → ADP + crotonobetainyl-CoA + Phosphate  (cytoplasm)
   Genes: caiC [b0037]

7. Carnitine-CoA Ligase
   ATP + CoA + L-Carnitine → ADP + L-Carnitinyl-CoA + Phosphate  (cytoplasm)
   Genes: caiC [b0037]

8. D-Carnitine-CoA Ligase
   ATP + CoA + D-Carnitine → ADP + D-carnitinyl-CoA + Phosphate  (cytoplasm)
   Genes: caiC [b0037]

9. cytochrome oxidase bd (ubiquinol-8: 2 protons) (periplasm)
   2 H+ [cytoplasm] + 0.5 O2 [cytoplasm] + Ubiquinol-8 [cytoplasm] → H2O [cytoplasm] + Ubiquinone-8 [cytoplasm] + 2 H+ [periplasm]
   Genes: (appC [b0978] and appB [b0979]) or (cydA [b0733] and cydB [b0734])

10. cytochrome oxidase bo3 (ubiquinol-8: 4 protons) (periplasm)
   4 H+ [cytoplasm] + 0.5 O2 [cytoplasm] + Ubiquinol-8 [cytoplasm] → H2O [cytoplasm] + Ubiquinone-8 [cytoplasm] + 4 H+ [periplasm]
   Genes: cyoD [b0429] and cyoC [b0430] and cyoB [b0431] and cyoA [b0432]

11. formate dehydrogenase (quinone-8) (periplasm), EC 1.2.2.1
   2 H+ [cytoplasm] + Ubiquinone-8 [cytoplasm] + Formate [periplasm] → Ubiquinol-8 [cytoplasm] + CO2 [periplasm] + H+ [periplasm]
   Genes: (fdoI [b3892] and fdoH [b3893] and fdoG [b3894]) or (fdnG [b1474] and fdnH [b1475] and fdnI [b1476])

12. glycerol-3-phosphate dehydrogenase (ubiquinone-8), EC 1.1.99.5
   Glycerol 3-phosphate + Ubiquinone-8 → Dihydroxyacetone phosphate + Ubiquinol-8  (cytoplasm)
   Genes: (glpA [b2241] and glpB [b2242] and glpC [b2243]) or glpD [b3426]

13. Glucose dehydrogenase (ubiquinone-8 as acceptor) (periplasm)
   Ubiquinone-8 [cytoplasm] + D-Glucose [periplasm] + H2O [periplasm] → Ubiquinol-8 [cytoplasm] + D-Gluconate [periplasm] + H+ [periplasm]
   Genes: gcd [b0124] or yliI [b0837]

14. hydrogenase (ubiquinone-8: 2 protons) (periplasm), EC 1.18.99.1
   2 H+ [cytoplasm] + H2 [cytoplasm] + Ubiquinone-8 [cytoplasm] → Ubiquinol-8 [cytoplasm] + 2 H+ [periplasm]
   Genes: (hyaA [b0972] and hyaB [b0973] and hyaC [b0974]) or (hybC [b2994] and hybB [b2995] and hybA [b2996] and hybO [b2997]) or (hycG [b2719] and hycF [b2720] and hycE [b2721] and hycD [b2722] and hycC [b2723] and hycB [b2724])

15. L-Lactate dehydrogenase (ubiquinone), EC 1.1.2.3
   L-Lactate + Ubiquinone-8 → Pyruvate + Ubiquinol-8  (cytoplasm)
   Genes: lldD [b3605] or (ykgE [b0306] and ykgF [b0307] and ykgG [b0308])

16. pyruvate oxidase, EC 1.2.2.2
   H2O + Pyruvate + Ubiquinone-8 → Acetate + CO2 + Ubiquinol-8  (cytoplasm)
   Genes: poxB [b0871]

17. D-lactate dehydrogenase, EC 1.1.2.4
   D-Lactate + Ubiquinone-8 → Pyruvate + Ubiquinol-8  (cytoplasm)
   Genes: dld [b2133]

18. NADH dehydrogenase (ubiquinone-8 & 3 protons) (periplasm), EC 1.6.5.3
   4 H+ [cytoplasm] + NADH [cytoplasm] + Ubiquinone-8 [cytoplasm] → NAD+ [cytoplasm] + Ubiquinol-8 [cytoplasm] + 3 H+ [periplasm]
   Genes: nuoN [b2276] and nuoM [b2277] and nuoL [b2278] and nuoK [b2279] and nuoJ [b2280] and nuoI [b2281] and nuoH [b2282] and nuoG [b2283] and nuoF [b2284] and nuoE [b2285] and nuoC [b2286] and nuoB [b2287] and nuoA [b2288]

19. NADH dehydrogenase (ubiquinone-8 ), EC 1.6.5.3
   H+ + NADH + Ubiquinone-8 → NAD+ + Ubiquinol-8  (cytoplasm)
   Genes: ndh [b1109]

20. NADPH Quinone Reductase (Ubiquinone-8), EC 1.6.99.6
   H+ + NADPH + Ubiquinone-8 → NADP+ + Ubiquinol-8  (cytoplasm)
   Genes: mdaB [b3028]

21. NAD transhydrogenase, EC 1.6.1.1, 1.6.1.2, 1.6.1.3
   NAD+ + NADPH → NADH + NADP+  (cytoplasm)
   Genes: sthA [b3962] or (pntB [b1602] and pntA [b1603])

22. Nitrate reductase (Ubiquinol-8) (periplasm), EC 1.7.99.4
   2 H+ [cytoplasm] + Nitrate [cytoplasm] + Ubiquinol-8 [cytoplasm] → H2O [cytoplasm] + Nitrite [cytoplasm] + Ubiquinone-8 [cytoplasm] + 2 H+ [periplasm]
   Genes: (narV [b1465] and narW [b1466] and narY [b1467] and narZ [b1468]) or (narG [b1224] and narH [b1225] and narJ [b1226] and narI [b1227])

23. nitrite Reductase (NADH), EC 1.7.1.15, 1.7.1.4
   5 H+ + 3 NADH + Nitrite → 2 H2O + 3 NAD+ + Ammonium  (cytoplasm)
   Genes: nirB [b3365] and nirD [b3366]

24. polyphosphate kinase, EC 2.7.4.1
   ATP + Diphosphate ⇌ ADP + Inorganic triphosphate  (cytoplasm)
   Genes: ppk [b2501]

25. polyphosphate kinase, EC 2.7.4.1
   ATP + Phosphate ⇌ ADP + Diphosphate  (cytoplasm)
   Genes: ppk [b2501]

26. quinol monooxygenase (Ubiquinol-8)
   2 O2 + Ubiquinol-8 → 2 H+ + 2 Superoxide anion + Ubiquinone-8  (cytoplasm)
   Genes: ygiN [b3029]

27. succinate dehydrogenase (irreversible), EC 1.3.99.1
   Ubiquinone-8 + Succinate → Fumarate + Ubiquinol-8  (cytoplasm)
   Genes: sdhC [b0721] and sdhD [b0722] and sdhA [b0723] and sdhB [b0724]

28. NAD(P) transhydrogenase (periplasm), EC 1.6.1.1
   NADH [cytoplasm] + NADP+ [cytoplasm] + 2 H+ [periplasm] → 2 H+ [cytoplasm] + NAD+ [cytoplasm] + NADPH [cytoplasm]
   Genes: pntB [b1602] and pntA [b1603]

29. thioredoxin reductase (NADPH), EC 1.8.1.9
   H+ + NADPH + Oxidized thioredoxin → NADP+ + Reduced thioredoxin  (cytoplasm)
   Genes: (trxA [b3781] and trxB [b0888]) or (trxB [b0888] and trxC [b2582])

30. cytochrome oxidase bd (menaquinol-8: 2 protons) (periplasm)
   2 H+ [cytoplasm] + Menaquinol 8 [cytoplasm] + 0.5 O2 [cytoplasm] → H2O [cytoplasm] + Menaquinone 8 [cytoplasm] + 2 H+ [periplasm]
   Genes: appC [b0978] and appB [b0979]

31. Formate Dehydrogenase (menaquinone-8) (periplasm), EC 1.2.2.1
   2 H+ [cytoplasm] + Menaquinone 8 [cytoplasm] + Formate [periplasm] → Menaquinol 8 [cytoplasm] + CO2 [periplasm] + H+ [periplasm]
   Genes: (fdnG [b1474] and fdnH [b1475] and fdnI [b1476]) or (fdoI [b3892] and fdoH [b3893] and fdoG [b3894])

32. Dimethyl sulfoxide reductase (Menaquinol 8)
   Dimethyl sulfoxide + Menaquinol 8 → Dimethyl sulfide + H2O + Menaquinone 8  (cytoplasm)
   Genes: (ynfE [b1587] and ynfF [b1588] and ynfG [b1589] and ynfH [b1590]) or (dmsA [b0894] and dmsB [b0895] and dmsC [b0896])

33. glycerol-3-phosphate dehydrogenase (menaquinone-8), EC 1.1.99.5
   Glycerol 3-phosphate + Menaquinone 8 → Dihydroxyacetone phosphate + Menaquinol 8  (cytoplasm)
   Genes: glpA [b2241] and glpB [b2242] and glpC [b2243]

34. Dimethyl sulfoxide reductase (Menaquinol 8) (periplasm)
   Menaquinol 8 [cytoplasm] + Dimethyl sulfoxide [periplasm] → Menaquinone 8 [cytoplasm] + Dimethyl sulfide [periplasm] + H2O [periplasm]
   Genes: torZ [b1872] and torY [b1873]

35. Hydrogenase (menaquinone8: 2 protons) (periplasm), EC 1.18.99.1
   2 H+ [cytoplasm] + H2 [cytoplasm] + Menaquinone 8 [cytoplasm] → Menaquinol 8 [cytoplasm] + 2 H+ [periplasm]
   Genes: (hyaA [b0972] and hyaB [b0973] and hyaC [b0974]) or (hybC [b2994] and hybB [b2995] and hybA [b2996] and hybO [b2997])

36. Nitrate reductase (Menaquinol-8) (periplasm)
   2 H+ [cytoplasm] + Menaquinol 8 [cytoplasm] + Nitrate [cytoplasm] → H2O [cytoplasm] + Menaquinone 8 [cytoplasm] + Nitrite [cytoplasm] + 2 H+ [periplasm]
   Genes: (narV [b1465] and narW [b1466] and narY [b1467] and narZ [b1468]) or (narG [b1224] and narH [b1225] and narJ [b1226] and narI [b1227])

37. L-Lactate dehydrogenase (menaquinone), EC 1.1.2.3
   L-Lactate + Menaquinone 8 → Menaquinol 8 + Pyruvate  (cytoplasm)
   Genes: lldD [b3605] or (ykgE [b0306] and ykgF [b0307] and ykgG [b0308])

38. quinol monooxygenase (menaquinol 8)
   Menaquinol 8 + 2 O2 → 2 H+ + Menaquinone 8 + 2 Superoxide anion  (cytoplasm)
   Genes: ygiN [b3029]

39. NADH dehydrogenase (menaquinone-8 & 0 protons), EC 1.6.5.3
   H+ + Menaquinone 8 + NADH → Menaquinol 8 + NAD+  (cytoplasm)
   Genes: ndh [b1109]

40. Trimethylamine N-oxide reductase (menaquinol 8)
   H+ + Menaquinol 8 + Trimethylamine N-oxide → H2O + Menaquinone 8 + trimethylamine  (cytoplasm)
   Genes: (dmsA [b0894] and dmsB [b0895] and dmsC [b0896]) or (ynfE [b1587] and ynfF [b1588] and ynfG [b1589] and ynfH [b1590])

41. NADH dehydrogenase (menaquinone-8 & 3 protons) (periplasm), EC 1.6.5.3
   4 H+ [cytoplasm] + Menaquinone 8 [cytoplasm] + NADH [cytoplasm] → Menaquinol 8 [cytoplasm] + NAD+ [cytoplasm] + 3 H+ [periplasm]
   Genes: nuoN [b2276] and nuoM [b2277] and nuoL [b2278] and nuoK [b2279] and nuoJ [b2280] and nuoI [b2281] and nuoH [b2282] and nuoG [b2283] and nuoF [b2284] and nuoE [b2285] and nuoC [b2286] and nuoB [b2287] and nuoA [b2288]

42. Trimethylamine N-oxide reductase (menaquinol 8) (periplasm)
   Menaquinol 8 [cytoplasm] + H+ [periplasm] + Trimethylamine N-oxide [periplasm] → Menaquinone 8 [cytoplasm] + H2O [periplasm] + trimethylamine [periplasm]
   Genes: (torC [b0996] and torA [b0997]) or (torZ [b1872] and torY [b1873])

43. NADPH Quinone Reductase (Menaquinone-8), EC 1.6.99.6
   H+ + Menaquinone 8 + NADPH → Menaquinol 8 + NADP+  (cytoplasm)
   Genes: mdaB [b3028]

44. Dimethyl sulfoxide reductase (Demethylmenaquinol 8)
   2-Demethylmenaquinol 8 + Dimethyl sulfoxide → 2-Demethylmenaquinone 8 + Dimethyl sulfide + H2O  (cytoplasm)
   Genes: dmsA [b0894] and dmsB [b0895] and dmsC [b0896]

45. glycerol-3-phosphate dehydrogenase (demethylmenaquinone-8), EC 1.1.99.5
   2-Demethylmenaquinone 8 + Glycerol 3-phosphate → 2-Demethylmenaquinol 8 + Dihydroxyacetone phosphate  (cytoplasm)
   Genes: glpA [b2241] and glpB [b2242] and glpC [b2243]

46. Dimethyl sulfoxide reductase (Demethylmenaquinol 8) (periplasm)
   2-Demethylmenaquinol 8 [cytoplasm] + Dimethyl sulfoxide [periplasm] → 2-Demethylmenaquinone 8 [cytoplasm] + Dimethyl sulfide [periplasm] + H2O [periplasm]
   Genes: torZ [b1872] and torY [b1873]

47. Hydrogenase (Demethylmenaquinone-8: 2 protons) (periplasm), EC 1.18.99.1
   2-Demethylmenaquinone 8 [cytoplasm] + 2 H+ [cytoplasm] + H2 [cytoplasm] → 2-Demethylmenaquinol 8 [cytoplasm] + 2 H+ [periplasm]
   Genes: (hyaA [b0972] and hyaB [b0973] and hyaC [b0974]) or (hybC [b2994] and hybB [b2995] and hybA [b2996] and hybO [b2997])

48. Trimethylamine N-oxide reductase (demethylmenaquinol 8)
   2-Demethylmenaquinol 8 + H+ + Trimethylamine N-oxide → 2-Demethylmenaquinone 8 + H2O + trimethylamine  (cytoplasm)
   Genes: dmsA [b0894] and dmsB [b0895] and dmsC [b0896]

49. NADH dehydrogenase (demethylmenaquinone-8 & 3 protons) (periplasm), EC 1.6.5.3
   2-Demethylmenaquinone 8 [cytoplasm] + 4 H+ [cytoplasm] + NADH [cytoplasm] → 2-Demethylmenaquinol 8 [cytoplasm] + NAD+ [cytoplasm] + 3 H+ [periplasm]
   Genes: nuoN [b2276] and nuoM [b2277] and nuoL [b2278] and nuoK [b2279] and nuoJ [b2280] and nuoI [b2281] and nuoH [b2282] and nuoG [b2283] and nuoF [b2284] and nuoE [b2285] and nuoC [b2286] and nuoB [b2287] and nuoA [b2288]

50. Trimethylamine N-oxide reductase (demethylmenaquinol 8) (periplasm)
   2-Demethylmenaquinol 8 [cytoplasm] + H+ [periplasm] + Trimethylamine N-oxide [periplasm] → 2-Demethylmenaquinone 8 [cytoplasm] + H2O [periplasm] + trimethylamine [periplasm]
   Genes: (torC [b0996] and torA [b0997]) or (torZ [b1872] and torY [b1873])

51. NADH dehydrogenase (demethylmenaquinone-8 & 0 protons), EC 1.6.5.3
   2-Demethylmenaquinone 8 + H+ + NADH → 2-Demethylmenaquinol 8 + NAD+  (cytoplasm)
   Genes: ndh [b1109]

52. NADPH Quinone Reductase (2-Demethylmenaquinone-8), EC 1.6.99.6
   2-Demethylmenaquinone 8 + H+ + NADPH → 2-Demethylmenaquinol 8 + NADP+  (cytoplasm)
   Genes: mdaB [b3028]